tRNA charging in an organism or community that the file does not name
Subsystem of bin_197 (David-Lee86/min-com-choc), a genome-scale metabolic model of an organism or community that the file does not name. It holds 21 reactions and 15 genes.

- initiator tRNAMet + L-methionine + ATP -> an L-methionyl-[initiator tRNAMet] + diphosphate + AMP in the cytosol. RXN-16165, encoded by bin_197_contig2_89330_91381_-.
- elongator tRNAMet + L-methionine + ATP -> an L-methionyl-[elongator tRNAMet] + diphosphate + AMP in the cytosol. L-methionine:tRNAMet ligase (AMP-forming), encoded by bin_197_contig2_89330_91381_-.
- L-lysine + a tRNALys + ATP -> an L-lysyl-[tRNALys] + diphosphate + AMP in the cytosol. L-lysine-transfer RNA ligase, encoded by bin_197_contig2_1987_3486_-.
- a tRNAVal + L-valine + ATP -> an L-valyl-[tRNAVal] + diphosphate + AMP in the cytosol. L-valine:tRNAVal ligase (AMP-forming), encoded by (bin_197_contig6_77899_79482_-) or (bin_197_contig6_76809_77882_-).
- a tRNAAla + L-alanine + ATP -> an L-alanyl-[tRNAAla] + diphosphate + AMP in the cytosol. ALANINE--TRNA-LIGASE-RXN, encoded by bin_197_contig6_33755_36397_-.
- a tRNAArg + L-arginine + ATP -> an L-arginyl-[tRNAArg] + diphosphate + AMP in the cytosol. ARGININE--TRNA-LIGASE-RXN, no gene assigned.
- a tRNAGln + L-glutamine + ATP -> an L-glutaminyl-[tRNAGln] + diphosphate + AMP in the cytosol. GlnRS, no gene assigned.
- a tRNAglu + L-glutamate + ATP -> an L-glutamyl-[tRNAGlu] + diphosphate + AMP in the cytosol. Glutamate--tRNA ligase, no gene assigned.
- a tRNAIle + L-isoleucine + ATP -> an L-isoleucyl-[tRNAIle] + diphosphate + AMP in the cytosol. ISOLEUCINE--TRNA-LIGASE-RXN, no gene assigned.
- a tRNALeu + L-leucine + ATP -> an L-leucyl-[tRNALeu] + diphosphate + AMP in the cytosol. L-leucine:tRNALeu ligase (AMP-forming), no gene assigned.
- tRNAasp + L-aspartate + ATP -> an L-aspartyl-[tRNAasp] + diphosphate + AMP in the cytosol. ASPARTATE--TRNA-LIGASE-RXN, no gene assigned.
- a tRNAPro + L-proline + ATP -> an L-prolyl-[tRNAPro] + diphosphate + AMP in the cytosol. L-proline:tRNAPro ligase (AMP-forming), no gene assigned.
- a tRNAHis + L-histidine + ATP -> an L-histidyl-[tRNAHis] + diphosphate + AMP in the cytosol. HISTIDINE--TRNA-LIGASE-RXN, no gene assigned.
- a tRNAGly + glycine + ATP -> a glycyl-[tRNAGly] + diphosphate + AMP in the cytosol. GLYCINE--TRNA-LIGASE-RXN, no gene assigned.
- a tRNACys + L-cysteine + ATP -> an L-cysteinyl-[tRNACys] + diphosphate + AMP in the cytosol. CYSTEINE--TRNA-LIGASE-RXN, encoded by bin_197_contig5_72483_73925_+.
- a tRNAser + L-serine + ATP -> an L-seryl-[tRNAser] + diphosphate + AMP in the cytosol. L-serine:tRNASer ligase (AMP-forming), encoded by (bin_197_contig1_71388_72209_+) or (bin_197_contig1_72239_72664_+) or (bin_197_contig2_62567_63871_-).
- tRNAAsn + L-asparagine + ATP -> an L-asparaginyl-[tRNAAsn] + diphosphate + AMP in the cytosol. ASPARAGINE--TRNA-LIGASE-RXN, encoded by bin_197_contig1_16309_17616_-.
- a tRNAPhe + L-phenylalanine + ATP -> an L-phenylalanyl-[tRNAPhe] + diphosphate + AMP in the cytosol. L-phenylalanine:tRNAPhe ligase (AMP-forming), encoded by (bin_197_contig3_62839_65256_+) or (bin_197_contig3_61715_62830_+).
- a tRNAThr + L-threonine + ATP -> an L-threonyl-[tRNAThr] + diphosphate + AMP in the cytosol. L-threonine:tRNAThr ligase (AMP-forming), encoded by bin_197_contig3_24018_26084_+.
- a tRNATyr + L-tyrosine + ATP -> an L-tyrosyl-[tRNATyr] + diphosphate + AMP in the cytosol. L-tyrosine:tRNATyr ligase (AMP-forming), encoded by bin_197_contig7_268313_269569_-.
- L-tryptophan + a tRNATrp + ATP -> AMP + diphosphate + an L-tryptophanyl-[tRNATrp] in the cytosol. L-tryptophan-tRNATrp ligase (AMP-forming), encoded by bin_197_contig2_107115_108140_-.

Genes: bin_197_contig2_89330_91381_-, bin_197_contig2_1987_3486_-, bin_197_contig6_77899_79482_-, bin_197_contig6_76809_77882_-, bin_197_contig6_33755_36397_-, bin_197_contig5_72483_73925_+, bin_197_contig1_71388_72209_+, bin_197_contig1_72239_72664_+, bin_197_contig2_62567_63871_-, bin_197_contig1_16309_17616_-, bin_197_contig3_62839_65256_+, bin_197_contig3_61715_62830_+, bin_197_contig3_24018_26084_+, bin_197_contig7_268313_269569_-, bin_197_contig2_107115_108140_-